One subsystem of KBase model GCF_000525655.1, a genome-scale metabolic model of Corynebacterium falsenii DSM 44353: 13 reactions and 15 genes.
The model file names no subsystems; reactions are grouped by the subsystem or pathway that their identifiers have in BiGG, VMH, KEGG or MetaCyc, so a group may be only a fragment of its pathway.

1. biotin-carboxyl-carrier-protein:carbon-dioxide ligase (ADP-forming), EC 6.3.4.14
   ATP + H2CO3 + Holo-[carboxylase] <=> ADP + Phosphate + H+ + Carboxybiotin-carboxyl-carrier protein  (cytosol)
   Genes: BI88_RS08955 and BI88_RS08910 and BI88_RS02380 and BI88_RS07065
   KEGG R04385

2. (3R)-3-Hydroxypalmitoyl-[acyl-carrier-protein]:NADP+ oxidoreductase, EC 1.1.1.100, 2.3.1.85, 2.3.1.86
   NADP + R-3-hydroxypalmitoyl-acyl-carrierprotein- <=> NADPH + 3-oxohexadecanoyl-acp  (cytosol)
   Genes: BI88_RS04625 and BI88_RS05065
   KEGG R04543

3. (3R)-3-Hydroxydodecanoyl-[acyl-carrier-protein]:NADP+ oxidoreductase, EC 1.1.1.100, 2.3.1.85, 2.3.1.86
   NADP + D-3-Hydroxydodecanoyl-[acp] <=> NADPH + 3-oxododecanoyl-acp  (cytosol)
   Genes: BI88_RS04625 and BI88_RS05065
   KEGG R04964

4. (3R)-3-Hydroxydecanoyl-[acyl-carrier-protein]:NADP+ oxidoreductase, EC 1.1.1.100, 2.3.1.85, 2.3.1.86
   NADP + (R)-3-Hydroxydecanoyl-[acyl-carrier protein] <=> NADPH + H+ + 3-oxodecanoyl-acp  (cytosol)
   Genes: BI88_RS04625 and BI88_RS05065
   KEGG R04534

5. (3R)-3-Hydroxyhexanoyl-[acyl-carrier-protein]:NADP+ oxidoreductase, EC 1.1.1.100, 2.3.1.85, 2.3.1.86
   NADP + D-3-Hydroxyhexanoyl-[acp] <=> NADPH + 3-Oxohexanoyl-[acp]  (cytosol)
   Genes: BI88_RS04625 and BI88_RS05065
   KEGG R04953

6. fatty-acid--CoA ligase (hexadecenoate), peroxisomal
   ATP + CoA + hexadecenoate => PPi + AMP + Hexadecenoyl-CoA  (cytosol)
   Genes: BI88_RS03380 and BI88_RS00240 and BI88_RS00845 and BI88_RS08470 and BI88_RS01780 and BI88_RS10430 and BI88_RS11210 and BI88_RS01340

7. (3R)-3-Hydroxybutanoyl-[acyl-carrier protein]:NADP+ oxidoreductase, EC 1.1.1.100, 2.3.1.85, 2.3.1.86
   NADP + (R)-3-Hydroxybutanoyl-[acyl-carrier protein] <=> NADPH + Acetoacetyl-ACP  (cytosol)
   Genes: BI88_RS04625 and BI88_RS05065
   KEGG R04533

8. FabH, EC 2.3.1.180
   CoA + CO2 + Acetoacetyl-ACP => Acetyl-CoA + Malonyl-acyl-carrierprotein-  (cytosol)

9. Acetyl-CoA:carbon-dioxide ligase (ADP-forming), EC 6.4.1.2
   ATP + Acetyl-CoA + H2CO3 <=> ADP + Phosphate + H+ + Malonyl-CoA  (cytosol)
   Genes: BI88_RS06560
   KEGG R00742

10. dodecanoyl-[acyl-carrier-protein]:malonyl-[acyl-carrier-protein] C-acyltransferase (decarboxylating), EC 2.3.1.179, 2.3.1.180, 2.3.1.41
   Dodecanoyl-ACP + Malonyl-acyl-carrierprotein- => CO2 + 3-oxotetradecanoyl-acp + ACP  (cytosol)
   KEGG R04726

11. (3R)-3-Hydroxytetradecanoyl-[acyl-carrier-protein]:NADP+ oxidoreductase, EC 1.1.1.100, 2.3.1.85, 2.3.1.86
   NADP + HMA <=> NADPH + 3-oxotetradecanoyl-acp  (cytosol)
   Genes: BI88_RS04625 and BI88_RS05065
   KEGG R04566

12. Palmitate:CoA ligase (AMP-forming), EC 6.2.1.3
   ATP + CoA + Palmitate => PPi + AMP + H+ + Palmitoyl-CoA  (cytosol)
   Genes: BI88_RS03380 and BI88_RS00240 and BI88_RS00845 and BI88_RS08470 and BI88_RS01780 and BI88_RS10430 and BI88_RS11210 and BI88_RS01340
   KEGG R01280

13. (3R)-3-Hydroxyoctanoyl-[acyl-carrier-protein]:NADP+ oxidoreductase, EC 1.1.1.100, 2.3.1.85, 2.3.1.86
   NADP + (R)-3-Hydroxyoctanoyl-[acyl-carrier protein] <=> NADPH + H+ + 3-oxooctanoyl-acp  (cytosol)
   Genes: BI88_RS04625 and BI88_RS05065
   KEGG R04536

Subsystem: Fatty acid biosynthesis